Tyrosine metabolism in Homo sapiens
Subsystem of model_modified (SysBioChalmers/EnzymeConstrained_humanModels), a genome-scale metabolic model of Homo sapiens. It holds 24 reactions and 15 genes.

- formaldehyde + GSH <=> hydroxymethylglutathione in the cytosol. HMR_3935 (EC 4.4.1.22), encoded by HMGCL.
- H+ + phenylalanine => CO2 + phenethylamine in the cytosol. HMR_4681 (EC 4.1.1.28), encoded by DDC.
- H2O + O2 + phenethylamine => H+ + H2O2 + NH3 + phenylacetaldehyde in the cytosol. HMR_4682 (EC 1.4.3.4, 1.4.3.21), encoded by MAOA.
- H2O + NAD+ + phenylacetaldehyde => 2 H+ + NADH + phenylacetate in the cytosol. HMR_4683 (EC 1.2.1.5, 1.2.1.39), encoded by ALDH3B1 or ALDH1A3. PMID 15230339.
- 2 H+ + NADPH + phenylacetate <=> H2O + NADP+ + phenylacetaldehyde in the cytosol. HMR_4686 (EC 1.2.1.5), encoded by ALDH3B1 or ALDH1A3. PMID 17379813, 18621017.
- homogentisate + NADPH + O2 => CO2 + gentisate aldehyde + H+ + H2O + NADP+ in the cytosol. HMR 4702 (EC 4.1.1.-), no gene assigned.
- gentisate aldehyde + H2O + NAD+ => 2,5-dihydroxybenzoate + 2 H+ + NADH in the cytosol. HMR_4703 (EC 1.2.1.29), encoded by AOX1. PMID 11569919, 16143537.
- gentisate aldehyde + H2O + O2 => 2,5-dihydroxybenzoate + H+ + H2O2 in the cytosol. HMR_4704 (EC 1.2.3.1), encoded by AOX1. PMID 11569919, 16143537.
- dopamine + PAPS => dopamine-3-O-sulfate + H+ + PAP in the cytosol. HMR_7689 (EC 2.8.2.1), encoded by SULT1A1 or SULT1A3.
- noradrenaline + PAPS => H+ + norepinephrine sulfate + PAP in the cytosol. HMR_8094, encoded by SULT1A3.
- formaldehyde + GSH + NAD+ <=> formylglutathione + H+ + NADH in the cytosol. HMR_8530 (EC 1.1.1.1), encoded by ADH5.
- PAPS + triiodothyronine => 3,5,3-triiodothyronine-4-sulfate + H+ + PAP in the cytosol. HMR_8534 (EC 2.8.2.1), encoded by SULT1A1 or SULT1A3.
- PAPS + tyramine => H+ + PAP + tyramine-O-sulfate in the cytosol. HMR_8535 (EC 2.8.2.1), encoded by SULT1A1 or SULT1A3.
- H+ + L-dopachrome + NADH <=> 2-carboxy-2,3-dihydro-5,6-dihydroxyindole + NAD+ in the cytosol. RE3198, no gene assigned. PMID 11744399.
- 3-O-methyldopa + AKG <=> glutamate + Vanilpyruvic Acid in the cytosol. Formation of Vanilpyruvic Acid from Vanilalanine (EC 2.6.1.2), encoded by GPT2.
- dopamine + PAPS => H+ + PAP + Dopamine 4-O-Sulphate in the cytosol. Dopamine 4-O-Sulfotransferase (EC 2.8.2.1), encoded by SULT1A1 or SULT1A3. PMID 23683503.
- dopamine + UDP-glucuronate => H+ + UDP + Dopamine-4-O-Glucuronide in the cytosol. Dopamine 4-O-Glucuronidation (EC 2.4.1.17), encoded by (CHPF and CHSY1) or CSGALNACT2. PMID 19116261.
- dopamine + UDP-glucuronate => H+ + UDP + Dopamine-3-O-Glucuronide in the cytosol. Dopamine 3-O-Glucuronidation (EC 2.4.1.17), encoded by (CHPF and CHSY1) or CSGALNACT2. PMID 23683503.
- 3,4-dihydroxyphenylacetaldehyde + H+ + NADPH => NADP+ + 3,4-Dihydroxyphenylethanol in the cytosol. 3, 4-Dihydroxyphenylethanol:NADP+ Reductase (EC 1.1.1.2), encoded by AKR1A1. PMID 10797558.
- H2O + NAD+ + phenylacetaldehyde => 2 H+ + NADH + phenylacetate in the mitochondria. HMR_4685 (EC 1.2.1.5, 1.2.1.39), encoded by ALDH3B1 or ALDH1A3. PMID 15230339.
- 2 H+ + NADPH + phenylacetate <=> H2O + NADP+ + phenylacetaldehyde in the mitochondria. HMR_4687 (EC 1.2.1.5), encoded by ALDH3B1 or ALDH1A3. PMID 17379813, 18621017.
- leukoaminochrome + O2 => H2O2 + 2,3-Dihydro-1H-Indole-5,6-Dione in the cytosol. Leukoaminochrome Autoxidation, no gene assigned. PMID 22966478.
- H+ + NADPH + 2,3-Dihydro-1H-Indole-5,6-Dione => leukoaminochrome + NADP+ in the cytosol. Dt-Diaphorase: NADP Quinone Oxireductase, encoded by NQO1. PMID 22966478.
- H+ + NADH + 2,3-Dihydro-1H-Indole-5,6-Dione => leukoaminochrome + NAD+ in the cytosol. Dt-Diaphorase: NAD Quinone Oxireductase, encoded by NQO1. PMID 22966478.